A KEGG organism pathway
Organism: Neorhizobium galegae bv. orientalis HAMBI 540 (Prokaryotes > Bacteria > Alphaproteobacteria > Neorhizobium)
Genes are placed on KEGG's reference pathway by orthology. The organism may not use every step.

Reaction sequence 1:
Step 1: L-Aspartate => Iminoaspartate. L-Aspartate + Oxygen <=> Iminoaspartate + Hydrogen peroxide (R00481, EC 1.4.3.16). Catalysed by L-aspartate oxidase: RG540_CH24120.
Step 2: Iminoaspartate => Quinolinate. Quinolinate + 2 H2O + Orthophosphate <=> Iminoaspartate + Glycerone phosphate (R04292, EC 2.5.1.72). Catalysed by quinolinate synthase: RG540_CH24130.
Step 3: Quinolinate => Nicotinate D-ribonucleotide. Nicotinate D-ribonucleotide + Diphosphate + CO2 <=> Quinolinate + 5-Phospho-alpha-D-ribose 1-diphosphate (R03348, EC 2.4.2.19). Catalysed by nicotinate-nucleotide pyrophosphorylase (carboxylating): RG540_CH24110.
Step 4: Nicotinate D-ribonucleotide <=> Deamino-NAD+. ATP + Nicotinate D-ribonucleotide <=> Diphosphate + Deamino-NAD+ (R03005, EC 2.7.7.18). Catalysed by nicotinate-nucleotide adenylyltransferase: RG540_CH39920.
Step 5: Deamino-NAD+ => NAD+. ATP + Deamino-NAD+ + Ammonia <=> AMP + Diphosphate + NAD+ (R00189, EC 6.3.1.5). Catalysed by NAD+ synthase: RG540_CH16970, RG540_CH00900, RG540_PA13100.

Further reactions:
- Nicotinate => 6-Hydroxynicotinate. Nicotinate + H2O + 2 Ferricytochrome <=> 6-Hydroxynicotinate + 2 Ferrocytochrome + 2 H+ (R09473, EC 1.17.2.1). Catalysed by nicotinate dehydrogenase subunit A: RG540_PA15840, RG540_CH26740; nicotinate dehydrogenase subunit B: RG540_CH26730.
- Maleic acid <=> Fumarate (R01087, EC 5.2.1.1). Catalysed by maleate isomerase: RG540_PA14050.
- Succinate semialdehyde => Succinate. Succinate semialdehyde + NAD+ + H2O <=> Succinate + NADH + H+ (R00713, EC 1.2.1.16). Catalysed by succinate-semialdehyde dehydrogenase / glutarate-semialdehyde dehydrogenase: RG540_PA00860, RG540_PA08410, RG540_PA01890, RG540_CH32830.
- Succinate semialdehyde => Succinate. Succinate semialdehyde + NADP+ + H2O <=> Succinate + NADPH + H+ (R00714, EC 1.2.1.16, 1.2.1.79). Catalysed by succinate-semialdehyde dehydrogenase / glutarate-semialdehyde dehydrogenase: RG540_PA00860, RG540_PA08410, RG540_PA01890, RG540_CH32830.
- Nicotinate D-ribonucleotide <=> Nicotinate. Nicotinate D-ribonucleotide + Diphosphate + ADP + Orthophosphate <=> Nicotinate + 5-Phospho-alpha-D-ribose 1-diphosphate + ATP + H2O + H+ (R01724, EC 6.3.4.21). Catalysed by nicotinate phosphoribosyltransferase: RG540_CH43530.
- Nicotinate D-ribonucleotide => Nicotinate D-ribonucleoside. Nicotinate D-ribonucleotide + H2O <=> Nicotinate D-ribonucleoside + Orthophosphate (R03346, EC 3.1.3.5). Catalysed by 5'/3'-nucleotidase: RG540_CH14940; 5'-nucleotidase / UDP-sugar diphosphatase: RG540_CH30720.
- Nicotinate D-ribonucleoside <=> Nicotinate. Nicotinate D-ribonucleoside + Orthophosphate <=> Nicotinate + alpha-D-Ribose 1-phosphate + H+ (R02295, EC 2.4.2.1). Catalysed by purine-nucleoside phosphorylase: RG540_CH43720.
- Deamino-NAD+ => Nicotinate D-ribonucleotide. Deamino-NAD+ + H2O <=> AMP + Nicotinate D-ribonucleotide (R03004, EC 3.6.1.22, 3.6.1.9). Catalysed by NAD+ diphosphatase: RG540_CH42810; nucleoside triphosphate diphosphatase: RG540_CH16210.
- Nicotinamide => Nicotinate. Nicotinamide + H2O <=> Nicotinate + Ammonia (R01268, EC 3.5.1.19). Catalysed by nicotinamidase/pyrazinamidase: RG540_CH21570.
- NAD+ => Nicotinamide D-ribonucleotide. NAD+ + H2O <=> AMP + Nicotinamide D-ribonucleotide (R00103, EC 3.6.1.22, 3.6.1.9). Catalysed by NAD+ diphosphatase: RG540_CH42810; nucleoside triphosphate diphosphatase: RG540_CH16210.
- Nicotinamide D-ribonucleotide <=> NAD+. ATP + Nicotinamide D-ribonucleotide <=> Diphosphate + NAD+ (R00137, EC 2.7.7.18). Catalysed by nicotinate-nucleotide adenylyltransferase: RG540_CH39920.
- NAD+ => NADP+. ATP + NAD+ <=> ADP + NADP+ (R00104, EC 2.7.1.23). Catalysed by NAD+ kinase: RG540_CH12790.
- NAD+ <=> NADP+. NADPH + NAD+ <=> NADP+ + NADH (R00112, EC 1.6.1.1). Catalysed by NAD(P) transhydrogenase: RG540_CH15270.
- NAD+ <=> NADP+. NADPH + NAD+ + H+ <=> NADP+ + NADH + H+ (R13176, EC 7.1.1.1). Catalysed by proton-translocating NAD(P)+ transhydrogenase subunit alpha: RG540_CH31400, RG540_CH31410; proton-translocating NAD(P)+ transhydrogenase subunit beta: betA (RG540_CH31390).
- Nicotinamide D-ribonucleotide => Nicotinate D-ribonucleotide. Nicotinamide D-ribonucleotide + H2O <=> Nicotinate D-ribonucleotide + Ammonia (R02322, EC 3.5.1.42). Catalysed by nicotinamide-nucleotide amidase: RG540_CH16080.
- Nicotinamide D-ribonucleotide => Nicotinamide-beta-riboside. Nicotinamide D-ribonucleotide + H2O <=> Nicotinamide-beta-riboside + Orthophosphate (R02323, EC 3.1.3.5). Catalysed by 5'/3'-nucleotidase: RG540_CH14940; 5'-nucleotidase / UDP-sugar diphosphatase: RG540_CH30720.
- Nicotinamide-beta-riboside <=> Nicotinamide. Nicotinamide-beta-riboside + Orthophosphate <=> Nicotinamide + alpha-D-Ribose 1-phosphate (R02294, EC 2.4.2.1). Catalysed by purine-nucleoside phosphorylase: RG540_CH43720.

Name of this pathway: Nicotinate and nicotinamide metabolism - Neorhizobium galegae bv. orientalis HAMBI 540
KEGG pathway ngg00760
Class: Metabolism > Metabolism of cofactors and vitamins

Modules complete in this genome:
- NAD biosynthesis, aspartate => quinolinate => NAD (M00115)
